487.517 (emmamglass/PATHGENN): genome-scale metabolic model of Neisseria meningitidis
File 487.517.sbml in the GitHub repository emmamglass/PATHGENN.

The model has 972 reactions, 1085 metabolites and 666 genes. Metabolites by compartment: cytosol 1037, extracellular 48.
The model file names no subsystems; reactions are grouped by the subsystem or pathway that their identifiers have in BiGG, VMH, KEGG or MetaCyc, so a group may be only a fragment of its pathway.

Subsystems (reactions, genes):
- Reactions with no subsystem: 85, 90
- Purine metabolism: 69, 63
- Exchange and demand reactions: 49, 0
- Pyrimidine metabolism: 44, 41
- Transport: 41, 0
- Fatty acid biosynthesis: 39, 13
- Glycolysis / Gluconeogenesis: 23, 33
- Cysteine and methionine metabolism: 23, 33
- Arginine and proline metabolism: 22, 25
- Lipopolysaccharide biosynthesis: 20, 22
- Metabolism of xenobiotics by cytochrome P450: 20, 6
- Glycerophospholipid metabolism: 19, 13
- Phenylalanine, tyrosine and tryptophan biosynthesis: 19, 22
- Glycine, serine and threonine metabolism: 19, 25
- Alanine, aspartate and glutamate metabolism: 18, 21
- Ubiquinone and other terpenoid-quinone biosynthesis: 18, 18
- Porphyrin and chlorophyll metabolism: 17, 21
- Valine, leucine and isoleucine biosynthesis: 17, 11
- Pentose phosphate pathway: 16, 16
- One carbon pool by folate: 15, 13
- Folate biosynthesis: 15, 14
- Nicotinate and nicotinamide metabolism: 14, 20
- Pantothenate and CoA biosynthesis: 13, 13
- Valine, leucine and isoleucine degradation: 12, 6
- Citrate cycle (TCA cycle): 11, 17
- Pyruvate metabolism: 11, 14
- Amino sugar and nucleotide sugar metabolism: 11, 13
- Riboflavin metabolism: 10, 9
- Glutathione metabolism: 10, 11
- Terpenoid backbone biosynthesis: 10, 9
- Vitamin B6 metabolism: 9, 7
- Lysine biosynthesis: 9, 13
- Histidine metabolism: 9, 12
- Glyoxylate and dicarboxylate metabolism: 8, 18
- Nitrogen metabolism: 8, 12
- Thiamine metabolism: 8, 8
- Methane metabolism: 7, 9
- Biotin metabolism: 7, 9
- Fatty acid elongation: 7, 1
- Fluorobenzoate degradation: 7, 3
- Propanoate metabolism: 6, 9
- Fructose and mannose metabolism: 6, 7
- Streptomycin biosynthesis: 6, 9
- Fatty Acid Degradation: 6, 7
- Tyrosine metabolism: 6, 7
- Peptidoglycan biosynthesis: 6, 10
- Tryptophan metabolism: 6, 8
- Glucosinolate biosynthesis: 6, 1
- Phenylalanine metabolism: 5, 9
- Drug metabolism - other enzymes: 5, 3
- Selenocompound metabolism: 5, 18
- Chlorocyclohexane and chlorobenzene degradation: 5, 2
- Xylene degradation: 5, 2
- Sulfur metabolism: 5, 4
- Carotenoid biosynthesis: 5, 3
- beta-Alanine metabolism: 4, 4
- Drug metabolism - cytochrome P450: 4, 6
- Aminobenzoate degradation: 4, 5
- Toluene degradation: 4, 3
- Benzoate degradation: 4, 3
- Taurine and hypotaurine metabolism: 3, 6
- Phenylpropanoid biosynthesis: 3, 2
- fatty acid beta-oxidation II (peroxisome): 3, 2
- Retinol metabolism: 3, 5
- Biosynthesis of ansamycins: 3, 3
- Cyanoamino acid metabolism: 3, 2
- Starch and sucrose metabolism: 3, 3
- D-Glutamine and D-glutamate metabolism: 3, 4
- Nitrotoluene degradation: 3, 1
- Inositol phosphate metabolism: 2, 2
- Carbon fixation in photosynthetic organisms: 2, 2
- Chloroalkane and chloroalkene degradation: 2, 6
- Naphthalene degradation: 2, 4
- Arachidonic acid metabolism: 2, 2
- Aminoacyl-tRNA biosynthesis: 2, 3
- Butanoate metabolism: 2, 1
- Styrene degradation: 2, 3
- D-Alanine metabolism: 2, 3
- molybdenum cofactor biosynthesis: 2, 4
- Glycerolipid metabolism: 2, 5
- Pentose and glucuronate interconversions: 2, 2
- Lysine degradation: 2, 2
- Ether lipid metabolism: 2, 1
- pyoverdine I biosynthesis: 2, 0
- C5-Branched dibasic acid metabolism: 1, 2
- enterobacterial common antigen biosynthesis: 1, 1
- superpathway of (Kdo)2-lipid A biosynthesis: 1, 1
- unsaturated, even numbered fatty acid beta-oxidation: 1, 1
- Biosynthesis of type II polyketide backbone: 1, 1
- Galactose metabolism: 1, 5
- superpathway of cytosolic glycolysis (plants), pyruvate dehydrogenase and TCA cycle: 1, 5
- Sphingolipid metabolism: 1, 2
- superpathway of seleno-compound metabolism: 1, 2
- glycerol degradation V: 1, 1
- pyruvate fermentation to acetate and lactate I: 1, 5
- cyanate degradation: 1, 2
- Lipoic acid metabolism: 1, 1
- Kdo transfer to lipid IVA III (Chlamydia): 1, 2
- Butirosin and neomycin biosynthesis: 1, 2
- Biosynthesis of unsaturated fatty acids: 1, 1
- Limonene and pinene degradation: 1, 1
- Caprolactam degradation: 1, 1
- Glycosphingolipid biosynthesis - ganglio series: 1, 2
- assimilatory sulfate reduction II: 1, 0
- L-methionine biosynthesis IV (archaea): 1, 0
- L-lysine biosynthesis I: 1, 0
- iron reduction and absorption: 1, 0

Biomass reaction Biomass Reaction: 0.4 Protein biosynthesis + 0.15 RNA transcription + 0.05 DNA replication + 0.05 Lipid + 0.2 Cofactor Pool + 20 H2O + 20 ATP => Biomass + 20 ADP + 20 Phosphate